MetaCyc:adenosine ribonucleotides de novo biosynthesis in an organism or community that the file does not name
Subsystem of Model Exported from COBRA Toolbox (emilpaulitz/PCM), a genome-scale metabolic model of an organism or community that the file does not name. It holds 5 reactions and 4 genes.

1. IMP_L-Aspartate ligase (IMPAL_h), EC 6.3.4.4
   Aspartate + Inosine 5-Monophosphate + Guanosine triphosphate → Orthophosphate + 2 H+, proton + adenylo-succinate + Guanosine diphosphate  (chloroplast)
   Genes: ATKyr_1_3G52640

2. N6-(1,2-dicarboxyethyl)AMP AMP-lyase (fumarate-forming) (R01083_EXP_1), EC 4.3.2.2
   adenylo-succinate → Adenosine 5-monophosphate + Fumarate  (chloroplast)
   Genes: ATKyr_1_1G41430

3. ATP:AMP phosphotransferase (R00127), EC 2.7.4.3
   Adenosine 5-monophosphate + Adenosine 5-triphosphate → 2 Adenosine 5-diphosphate  (chloroplast)
   Genes: ATKyr_1_5G35640

4. ATP:AMP phosphotransferase (reversible) (R00127_REV), EC 2.7.4.3
   2 Adenosine 5-diphosphate → Adenosine 5-monophosphate + Adenosine 5-triphosphate  (chloroplast)
   Genes: ATKyr_1_5G35640

5. N6-(1,2-dicarboxyethyl)AMP AMP-lyase (fumarate-forming) (R01083_EXP_2), EC 4.3.2.2
   adenylo-succinate → Adenosine 5-monophosphate + Fumarate  (chloroplast)
   Genes: ATKyr_1_4G25870

Genes: ATKyr_1_3G52640, ATKyr_1_5G35640, ATKyr_1_1G41430, ATKyr_1_4G25870